PlantCoreMetabolism v1.3.0 (cropsinsilico/tissue-specific-FBA-models): formylTHFbiosynthesisI
Organism: an organism or community that the file does not name
13 reactions and 48 genes.

- 5-METHYL-THF + HOMO-CYS → Tetrahydrofolate + L-Methionine in the plastid. HOMOCYSMETB12-RXN:5-methyltetrahydrofolate--homocysteine S-methyltransferase (EC 2.1.1.13), no gene assigned.
- 0.4 H+ [plastid] + 0.9 ATP [plastid] + 0.1 aATP [plastid] + Tetrahydrofolate [plastid] + Formate [plastid] → 0.7 Pi [cytoplasm] + 0.8 ADP [plastid] + 10-FORMYL-THF [plastid] + 0.3 aPi [cytoplasm] + 0.2 aADP [plastid]. FORMATETHFLIG-RXN:Formate--tetrahydrofolate ligase (EC 6.3.4.3), encoded by Glyma.20G243700 or Glyma.20G243700 or Glyma.10G112700 or Glyma.10G293800 or Glyma.10G112700 or Glyma.20G243700 or Glyma.10G293800 or Glyma.10G293800 or Glyma.10G112700.
- H2O + 10-FORMYL-THF → H+ + Formate + Tetrahydrofolate in the plastid. FORMYLTHFDEFORMYL-RXN:Formyltetrahydrofolate deformylase (EC 3.5.1.10), encoded by Glyma.11G034200 or Glyma.05G060500 or Glyma.17G142800 or Glyma.01G208000 or Glyma.11G034300.
- L-Serine + Tetrahydrofolate ⇌ METHYLENE-THF + H2O + Glycine in the plastid. GLYOHMETRANS-RXN:NIL (EC 2.1.2.1), encoded by Glyma.15G090000 or Glyma.15G089900 or Glyma.08G187800 or Glyma.12G170300 or Glyma.13G222300 or Glyma.04G254300 or Glyma.12G159200 or Glyma.09G202000 or Glyma.08G274400 or Glyma.16G108100 or Glyma.14G184500 or Glyma.06G107800 or Glyma.02G217100 or Glyma.13G084900 or Glyma.18G150000 or Glyma.13G077700 or Glyma.03G112900 or Glyma.05G152100 or Glyma.08G108900.
- 5-METHYL-THF + HOMO-CYS → L-Methionine + Tetrahydrofolate in the cytoplasm. HOMOCYSMETB12-RXN:5-methyltetrahydrofolate--homocysteine S-methyltransferase (EC 2.1.1.13), no gene assigned.
- L-Serine + Tetrahydrofolate ⇌ Glycine + H2O + METHYLENE-THF in the cytoplasm. GLYOHMETRANS-RXN:NIL (EC 2.1.2.1), encoded by Glyma.15G090000 or Glyma.15G089900 or Glyma.08G187800 or Glyma.12G170300 or Glyma.13G222300 or Glyma.04G254300 or Glyma.12G159200 or Glyma.09G202000 or Glyma.08G274400 or Glyma.16G108100 or Glyma.14G184500 or Glyma.06G107800 or Glyma.02G217100 or Glyma.13G084900 or Glyma.18G150000 or Glyma.13G077700 or Glyma.03G112900 or Glyma.05G152100 or Glyma.08G108900.
- NADH + H+ + METHYLENE-THF → NAD + 5-METHYL-THF in the cytoplasm. 1.5.1.20-RXN:Methylenetetrahydrofolate reductase (NADPH), encoded by Glyma.06G325300 or Glyma.04G256100.
- METHYLENE-THF + NADP → 5-10-METHENYL-THF + NADPH in the cytoplasm. METHYLENETHFDEHYDROG-NADP-RXN:Methylenetetrahydrofolate dehydrogenase (NADP+) (EC 1.5.1.5), encoded by Glyma.03G000600 or Glyma.06G315600 or Glyma.09G262300 or Glyma.19G209700 or Glyma.18G229900 or Glyma.06G316100 or Glyma.03G212700 or Glyma.03G065800.
- 5-10-METHENYL-THF + H2O → 10-FORMYL-THF + H+ in the cytoplasm. METHENYLTHFCYCLOHYDRO-RXN:Methenyltetrahydrofolate cyclohydrolase (EC 3.5.4.9), encoded by Glyma.06G316100 or Glyma.03G000600 or Glyma.03G212700 or Glyma.06G316100 or Glyma.06G315600 or Glyma.19G209700 or Glyma.03G212700 or Glyma.03G065800 or Glyma.03G065800 or Glyma.18G229900 or Glyma.09G262300 or Glyma.09G262300 or Glyma.18G229900 or Glyma.03G212700 or Glyma.19G209700 or Glyma.19G209700 or Glyma.06G315600.
- H+ + Dihydrofolate + NADPH → NADP + Tetrahydrofolate in the mitochondrion. DIHYDROFOLATEREDUCT-RXN:Dihydrofolate reductase (EC 1.5.1.3), encoded by Glyma.19G121600 or Glyma.02G211600 or Glyma.12G041000 or Glyma.11G115200 or Glyma.04G010800 or Glyma.06G010600 or Glyma.03G004300.
- L-Serine + Tetrahydrofolate ⇌ METHYLENE-THF + Glycine + H2O in the mitochondrion. GLYOHMETRANS-RXN:NIL (EC 2.1.2.1), encoded by Glyma.15G090000 or Glyma.15G089900 or Glyma.08G187800 or Glyma.12G170300 or Glyma.13G222300 or Glyma.04G254300 or Glyma.12G159200 or Glyma.09G202000 or Glyma.08G274400 or Glyma.16G108100 or Glyma.14G184500 or Glyma.06G107800 or Glyma.02G217100 or Glyma.13G084900 or Glyma.18G150000 or Glyma.13G077700 or Glyma.03G112900 or Glyma.05G152100 or Glyma.08G108900.
- NAD + Glycine + Tetrahydrofolate → METHYLENE-THF + NH3 + NADH + CARBON-DIOXIDE in the mitochondrion. GCVMULTI-RXN:NIL, encoded by Glyma.07G221300 or Glyma.07G203500 or Glyma.20G019600 or Glyma.20G019700.
- METHYLENE-THF + dUMP → Dihydrofolate + dTMP in the mitochondrion. THYMIDYLATESYN-RXN:Thymidylate synthase (EC 2.1.1.45), encoded by Glyma.12G041000 or Glyma.11G115200 or Glyma.04G010800 or Glyma.06G010600.